One subsystem of Serratia_liquefaciens_S38_bc38 (TheMEMOLab/SalmonMicrobialGenomeAtlas_SMGA), a genome-scale metabolic model of Serratia liquefaciens: 9 reactions and 13 genes.

1. 2-dehydro-3-deoxygalactonokinase, EC 2.7.1.178, 2.7.1.58
   2-Dehydro-3-deoxy-D-galactonate + ATP → 2-Dehydro-3-deoxy-D-galactonate 6-phosphate + ADP + H+  (cytosol)
   Genes: Serratia_liquefaciens_S38_bc38__testmultiplegenomes.RAST.CDS.2358

2. 2-dehydro-3-deoxy-6-phosphogalactonate aldolase, EC 4.1.2.21, 4.1.2.55
   2-Dehydro-3-deoxy-D-galactonate 6-phosphate ⇌ Glyceraldehyde 3-phosphate + Pyruvate  (cytosol)
   Genes: Serratia_liquefaciens_S38_bc38__testmultiplegenomes.RAST.CDS.2359

3. Tagatose-bisphosphate aldolase, EC 4.1.2.40
   D-Tagatose 1,6-biphosphate ⇌ Dihydroxyacetone phosphate + Glyceraldehyde 3-phosphate  (cytosol)
   Genes: Serratia_liquefaciens_S38_bc38__testmultiplegenomes.RAST.CDS.300

4. b-galactosidase, EC 3.2.1.108, 3.2.1.23
   H2O + Lactose → D-Galactose + D-glucose  (cytosol)
   Genes: Serratia_liquefaciens_S38_bc38__testmultiplegenomes.RAST.CDS.4774

5. Galactokinase
   ATP + D-Galactose → ADP + D-galactopyranose 1-phosphate + H+  (cytosol)
   Genes: Serratia_liquefaciens_S38_bc38__testmultiplegenomes.RAST.CDS.1742

6. Galactose-1-Phosphate Uridylyltransferase, EC 2.7.7.10, 2.7.7.64
   D-galactopyranose 1-phosphate + H+ + UTP ⇌ Diphosphate + UDP-D-galactose(2-)  (cytosol)
   Genes: Serratia_liquefaciens_S38_bc38__testmultiplegenomes.RAST.CDS.1741

7. UDPglucose 4-Epimerase, EC 5.1.3.2
   UDPglucose ⇌ UDP-D-galactose(2-)  (cytosol)
   Genes: Serratia_liquefaciens_S38_bc38__testmultiplegenomes.RAST.CDS.1397 or Serratia_liquefaciens_S38_bc38__testmultiplegenomes.RAST.CDS.1917 or Serratia_liquefaciens_S38_bc38__testmultiplegenomes.RAST.CDS.1396 or Serratia_liquefaciens_S38_bc38__testmultiplegenomes.RAST.CDS.2912

8. UDPglucose-Hexose-1-Phosphate Uridylyltransferase, EC 2.7.7.12
   D-galactopyranose 1-phosphate + UDPglucose ⇌ D-Glucose 1-phosphate + UDP-D-galactose(2-)  (cytosol)
   Genes: Serratia_liquefaciens_S38_bc38__testmultiplegenomes.RAST.CDS.1741

9. UTP-Glucose-1-Phosphate Uridylyltransferase
   D-Glucose 1-phosphate + H+ + UTP ⇌ Diphosphate + UDPglucose  (cytosol)
   Genes: Serratia_liquefaciens_S38_bc38__testmultiplegenomes.RAST.CDS.1416 or Serratia_liquefaciens_S38_bc38__testmultiplegenomes.RAST.CDS.1415 or Serratia_liquefaciens_S38_bc38__testmultiplegenomes.RAST.CDS.154

Subsystem: Galactose metabolism